One subsystem of metaCycRxns (SysBioChalmers/RAVEN), a genome-scale metabolic model of an organism or community that the file does not name: 4 reactions.

- Chavicol + S-Adenosyl-L-methionine => S-Adenosyl-homocysteine + Estragole + H+. RXN-6742 (EC 2.1.1.146), no gene assigned.
- Eugenol + S-Adenosyl-L-methionine => S-Adenosyl-homocysteine + O-Methyleugenol + H+. RXN-6741 (EC 2.1.1.146), no gene assigned.
- (E)-Cinnamate + S-Adenosyl-L-methionine => S-Adenosyl-homocysteine + Methyl cinnamate. RXN-6721, no gene assigned.
- Isoeugenol + S-Adenosyl-L-methionine => S-Adenosyl-homocysteine + Isomethyleugenol + H+. S-adenosyl-L-methionine:isoeugenol O-methyltransferase (EC 2.1.1.279, 2.1.1.146), no gene assigned.

Subsystem: volatile cinnamoic ester biosynthesis